One subsystem of 939_or_mb1_mdr_rdr_dp_mb2_lib_bz_fix (JorgeAEP/JorgeEspejel_MasterThesis), a genome-scale metabolic model of an organism or community that the file does not name: 16 reactions and 6 genes.
The model file names no subsystems; reactions are grouped by the subsystem or pathway that their identifiers have in BiGG, VMH, KEGG or MetaCyc, so a group may be only a fragment of its pathway.

1. Acetolactate synthase, EC 2.2.1.6
   (S)-2-Acetolactate + Thiamine diphosphate ⇌ Pyruvate + Hydroxy ethyl Thiamin diphosphate  (cytosol)

2. Aminopeptidase
   Gly asn L + H2O ⇌ L-Asparagine + Glycine  (cytosol)
   Genes: GFFONJ_04052

3. Aminopeptidase
   Gly asp L + H2O ⇌ L-Aspartate + Glycine  (cytosol)
   Genes: GFFONJ_04052

4. Aminopeptidase
   Ala L asp L + H2O ⇌ L-Alanine + L-Aspartate  (cytosol)
   Genes: GFFONJ_04052

5. Aminopeptidase
   H+ + H2O + Met L ala L C8H16N2O3S ⇌ L-Alanine + L-Methionine  (cytosol)
   Genes: GFFONJ_04052

6. Aminopeptidase
   Ala L glu L + H2O ⇌ L-Alanine + L-Glutamate  (cytosol)
   Genes: GFFONJ_04052

7. Aminopeptidase
   Gly glu L + H2O ⇌ L-Glutamate + Glycine  (cytosol)
   Genes: GFFONJ_04052

8. Ornithine transacetylase, EC 2.3.1.35
   N2-Acetyl-L-ornithine + L-Glutamate ⇌ N-Acetyl-L-glutamate + Ornithine  (cytosol)
   Genes: GFFONJ_01476

9. L-Aspartate 2-oxoglutarate aminotransferase
   L-Arogenate + Oxaloacetate ⇌ L-Aspartate + Prephenate + H+  (cytosol)
   Genes: GFFONJ_03088

10. Aminopeptidase
   H2O + Gly pro L C7H12N2O3 → Glycine + H+ + L-Proline  (cytosol)
   Genes: GFFONJ_04052

11. Aminopeptidase
   H2O + Proline-histidine-glutamine tripeptide → L-Glutamate + L-Histidine + L-Proline  (cytosol)
   Genes: GFFONJ_04052

12. Aminopeptidase
   H2O + Serine-glutamine-glycine tripeptide → L-Glutamate + Glycine + L-Serine  (cytosol)
   Genes: GFFONJ_04052

13. Carboxyspermidine dehydrogenase, EC 1.5.1.43
   L-Aspartate 4-semialdehyde + H+ + NADPH + Putrescine → Carboxyspermidine + H2O + NADP+  (cytosol)
   Genes: GFFONJ_03003

14. Carboxynorspermidine decarboxylase, EC 4.1.1.96
   Carboxyspermidine + H+ → CO2 + Spermidine  (cytosol)
   Genes: GFFONJ_03002

15. Homoserine kinase
   ATP + L-Homoserine → ADP + O-Phospho-L-homoserine + H+  (cytosol)

16. PUTA3, EC 1.2.1.88, 1.5.1.12
   L-Glutamate 5-semialdehyde + H2O + NAD+ → L-Glutamate + 2 H+ + NADH  (cytosol)
   Genes: GFFONJ_04060

Subsystem: Amino Acid Metabolism